One subsystem of 485.9947 (emmamglass/Bacterial_Pathogens_GENRE_Database), a genome-scale metabolic model of Neisseria gonorrhoeae: 3 reactions and 6 genes.
The model file names no subsystems; reactions are grouped by the subsystem or pathway that their identifiers have in BiGG, VMH, KEGG or MetaCyc, so a group may be only a fragment of its pathway.
Gene identifiers with a prefix, such as ngk:NGK_0941, appear to be sequence matches in KEGG and can belong to other species.

reaction | equation | compartment | EC | gene rule | PMID
(5-L-Glutamyl)-Peptide:Taurine 5-Glutamyltransferase | Taurine + (5-L-Glutamyl)-peptide <-> 5-Glutamyl-taurine + Peptide | cytosol | 2.3.2.2 | ngk:NGK_0941 or nme:NMB1057 | -
Acetyl-Coa:Phosphate Acetyltransferase | Phosphate + Acetyl-CoA <-> Acetylphosphate + CoA | cytosol | 2.3.1.8 | ngo:NGO0214 | -
Acetate Kinase (Ec:2.7.2.1) | ATP + Acetate <-> ADP + Acetylphosphate | cytosol | 2.7.2.1, 2.7.2.15 | ngo:NGO1521 or ngo:NGO0977 or achr:C2U31_11105 | -

Subsystem: Taurine and hypotaurine metabolism